# Cardiolipin Biosynthesis CL(10:0/i-13:0/a-15:0/i-17:0) (SMP0603485)

Organism: Rattus norvegicus
Category: Metabolite Pathway / Metabolic
Propagated by homology from SMP0180824

## Description
Cardiolipin (CL) is an important component of the inner mitochondrial membrane where it constitutes about 20% of the total lipid composition. It is essential for the optimal function of numerous enzymes that are involved in mitochondrial energy metabolism (Wikipedia). Cardiolipin biosynthesis occurs mainly in the mitochondria, but there also exists an alternative synthesis route for CDP-diacylglycerol that takes place in the endoplasmic reticulum. This second route may supplement this pathway. All membrane-localized enzymes are coloured dark green in the image. First, dihydroxyacetone phosphate (or glycerone phosphate) from glycolysis is used by the cytosolic enzyme glycerol-3-phosphate dehydrogenase [NAD(+)] to synthesize sn-glycerol 3-phosphate. Second, the mitochondrial outer membrane enzyme glycerol-3-phosphate acyltransferase esterifies an acyl-group to the sn-1 position of sn-glycerol 3-phosphate to form 1-acyl-sn-glycerol 3-phosphate (lysophosphatidic acid or LPA). Third, the enzyme 1-acyl-sn-glycerol-3-phosphate acyltransferase converts LPA into phosphatidic acid (PA or 1,2-diacyl-sn-glycerol 3-phosphate) by esterifying an acyl-group to the sn-2 position of the glycerol backbone. PA is then transferred to the inner mitochondrial membrane to continue cardiolipin synthesis. Fourth, magnesium-dependent phosphatidate cytidylyltransferase catalyzes the conversion of PA into CDP-diacylglycerol. Fifth, CDP-diacylglycerol--glycerol-3-phosphate 3-phosphatidyltransferase synthesizes phosphatidylglycerophosphate (PGP). Sixth, phosphatidylglycerophosphatase and protein-tyrosine phosphatase dephosphorylates PGP to form phosphatidylglycerol (PG). Last, cardiolipin synthase catalyzes the synthesis of cardiolipin by transferring a phosphatidyl group from a second CDP-diacylglycerol to PG. It requires a divalent metal cation cofactor.

## References
PMID 15057822, PMID 22673903, PMID 15489334, PMID 15632090